One subsystem of ELEG2014-04.16 (LewisLabUCSD/celegans_reconciliation), a genome-scale metabolic model of an organism or community that the file does not name: 3 reactions and 5 genes.

reaction | equation | compartment | EC | gene rule | PMID
1-phosphatidylinositol-4,5-bisphosphate phosphodiesterase | a 1-phosphatidyl-1D-myo-inositol 4,5-bisphosphate + H2O → a 1,2-diacylglycerol + D-myo-inositol (1,4,5)-trisphosphate | nucleus | 3.1.4.11 | (egl-8) or (plc-1) or (plc-2) or (plc-4) or (plc-3) | 15958491, 19747540, 19923421, 19730689, 15194811, 16186564, 18369461
1-phosphatidylinositol-4,5-bisphosphate phosphodiesterase | a 1-phosphatidyl-1D-myo-inositol 4,5-bisphosphate + H2O → a 1,2-diacylglycerol + D-myo-inositol (1,4,5)-trisphosphate | mitochondrion | 3.1.4.11 | plc-3 | 19923421, 19730689, 15194811, 16186564, 18369461
1-phosphatidylinositol-4,5-bisphosphate phosphodiesterase | a 1-phosphatidyl-1D-myo-inositol 4,5-bisphosphate + H2O → a 1,2-diacylglycerol + D-myo-inositol (1,4,5)-trisphosphate | cytosol | 3.1.4.11 | (egl-8) or (plc-2) or (plc-4) | 15958491, 19747540

Subsystem: inositol phosphate metabolism, phospholipases